Metabolic pathways - Paenibacillus sp. FSL R5-0912 (part 5 of 8)
KEGG pathway paeq01100
Organism: Paenibacillus sp. FSL R5-0912 (Prokaryotes > Bacteria > Bacilli > Paenibacillus)
Derived from the reference map by orthology, which does not show that the pathway is active here.

[Further reactions]
  7,9,12-Octaketide intermediate 3 <=> Octaketide bicyclic intermediate. 7,9,12-Octaketide intermediate 3 <=> Octaketide bicyclic intermediate + H2O (R09305, EC 4.-.-.-). Catalysed by cyclase: R50912_33795.
  Catechol <=> 2-Hydroxymuconate semialdehyde. Catechol + Oxygen <=> 2-Hydroxymuconate semialdehyde (R00816, EC 1.13.11.2). Catalysed by catechol 2,3-dioxygenase: R50912_14255.
  4-Hydroxy-2-oxopentanoate <=> Pyruvate + Acetaldehyde. Acetaldehyde + Pyruvate <=> 4-Hydroxy-2-oxopentanoate (R00750, EC 4.1.3.39). Catalysed by 4-hydroxy 2-oxovalerate aldolase: R50912_07105.
  Acetaldehyde <=> Acetyl-CoA. Acetaldehyde + CoA + NAD+ <=> Acetyl-CoA + NADH + H+ (R00228, EC 1.2.1.10). Catalysed by acetaldehyde dehydrogenase / alcohol dehydrogenase: R50912_22990.
  4-Methylcatechol <=> 2-Hydroxy-5-methyl-cis,cis-muconic semialdehyde. 4-Methylcatechol + Oxygen <=> 2-Hydroxy-5-methyl-cis,cis-muconic semialdehyde (R05295, EC 1.13.11.2). Catalysed by catechol 2,3-dioxygenase: R50912_14255.
  Phosphoenolpyruvate <=> Oxaloacetate. Orthophosphate + Oxaloacetate <=> H2O + Phosphoenolpyruvate + CO2 (R00345, EC 4.1.1.31). Catalysed by phosphoenolpyruvate carboxylase: R50912_30365.
  2-Oxoglutarate + Acetyl-CoA <=> (R)-2-Hydroxybutane-1,2,4-tricarboxylate. Acetyl-CoA + H2O + 2-Oxoglutarate <=> (R)-2-Hydroxybutane-1,2,4-tricarboxylate + CoA (R00271, EC 2.3.3.14). Catalysed by homocitrate synthase NifV: R50912_27665.
  (R)-3-Hydroxybutanoyl-CoA <=> Crotonoyl-CoA. (R)-3-Hydroxybutanoyl-CoA <=> Crotonoyl-CoA + H2O (R03027, EC 4.2.1.55). Catalysed by 3-hydroxybutyryl-CoA dehydratase: R50912_20725.
  2-Oxoglutarate <=> L-Glutamate. L-Glutamate + NADP+ + H2O <=> 2-Oxoglutarate + Ammonia + NADPH + H+ (R00248, EC 1.4.1.13, 1.4.1.4). Catalysed by glutamate dehydrogenase (NADP+): R50912_15715; glutamate synthase (NADPH) large chain: R50912_05340; glutamate synthase (NADPH) small chain: R50912_01905, R50912_18810.
  5'-Methylthioadenosine <=> 5-Methylthio-D-ribose. 5'-Methylthioadenosine + H2O <=> Adenine + 5-Methylthio-D-ribose (R01401, EC 3.2.2.9). Catalysed by adenosylhomocysteine nucleosidase: R50912_14670.
  5'-Methylthioadenosine <=> S-Methyl-5-thio-D-ribose 1-phosphate. 5'-Methylthioadenosine + Orthophosphate <=> Adenine + S-Methyl-5-thio-D-ribose 1-phosphate (R01402, EC 2.4.2.28). Catalysed by purine-nucleoside/S-methyl-5'-thioadenosine phosphorylase / adenosine deaminase: R50912_25390.
  15-cis-Phytoene <=> all-trans-Phytofluene. 15-cis-Phytoene + Acceptor <=> all-trans-Phytofluene + Reduced acceptor (R09692, EC 1.3.99.28, 1.3.99.29, 1.3.99.31). Catalysed by phytoene desaturase: R50912_31860.
  all-trans-Phytofluene <=> all-trans-zeta-Carotene. all-trans-Phytofluene + Acceptor <=> all-trans-zeta-Carotene + Reduced acceptor (R04787, EC 1.3.99.28, 1.3.99.29, 1.3.99.31). Catalysed by phytoene desaturase: R50912_31860.
  all-trans-zeta-Carotene <=> all-trans-Neurosporene. all-trans-zeta-Carotene + Reduced acceptor + Oxygen <=> all-trans-Neurosporene + 2 H2O + Acceptor (R04798, EC 1.3.99.26, 1.3.99.28, 1.3.99.31). Catalysed by phytoene desaturase: R50912_31860.
  all-trans-Neurosporene <=> Lycopene. all-trans-Neurosporene + Reduced acceptor + Oxygen <=> Lycopene + Acceptor + 2 H2O (R04800, EC 1.3.99.26, 1.3.99.31). Catalysed by phytoene desaturase: R50912_31860.
  trans-Anhydromevalonate 5-phosphate <=> Isopentenyl phosphate. trans-Anhydromevalonate 5-phosphate <=> Isopentenyl phosphate + CO2 (R12895, EC 4.1.1.126). Catalysed by flavin prenyltransferase: R50912_21930, R50912_29265.
  Dolichyl phosphate D-mannose + [Protein]-L-serine <=> (Man)1 (Ser/Thr)1. Dolichyl phosphate D-mannose + [Protein]-L-serine <=> Dolichyl phosphate + G13027 (R07620, EC 2.4.1.109). Catalysed by dolichyl-phosphate-mannose-protein mannosyltransferase: R50912_03335.
  L-2-Aminoadipate <=> 2-Oxoadipate. L-2-Aminoadipate + 2-Oxoglutarate <=> 2-Oxoadipate + L-Glutamate (R01939, EC 2.6.1.39). Catalysed by 2-aminoadipate transaminase: R50912_09845, R50912_25650.
  D-Glycerate <=> 2-Phospho-D-glycerate. D-Glycerate + ATP <=> 2-Phospho-D-glycerate + ADP (R08572, EC 2.7.1.165). Catalysed by glycerate 2-kinase: R50912_23715.
  2-Phosphoglycolate <=> Glycolate. 2-Phosphoglycolate + H2O <=> Glycolate + Orthophosphate (R01334, EC 3.1.3.18). Catalysed by phosphoglycolate phosphatase: R50912_09195, R50912_10655, R50912_16660, R50912_20650.
  Glyoxylate + L-Glutamate <=> 2-Oxoglutarate + Glycine. Glycine + 2-Oxoglutarate <=> Glyoxylate + L-Glutamate (R00372, EC 2.6.1.44, 2.6.1.-). Catalysed by alanine-glyoxylate transaminase / (R)-3-amino-2-methylpropionate-pyruvate transaminase: R50912_02590; 2-aminoadipate transaminase: R50912_09845, R50912_25650.
  Glyoxylate <=> Glycine. L-Alanine + Glyoxylate <=> Pyruvate + Glycine (R00369, EC 2.6.1.44, 2.6.1.-). Catalysed by alanine-glyoxylate transaminase / (R)-3-amino-2-methylpropionate-pyruvate transaminase: R50912_02590; 2-aminoadipate transaminase: R50912_09845, R50912_25650.
  L-Prolyl-[pcp] <=> Pyrrole-2-carbonyl-[pcp]. L-Prolyl-[pcp] + 2 Electron-transferring flavoprotein <=> Pyrrole-2-carbonyl-[pcp] + 2 Reduced electron-transferring flavoprotein (R06747, EC 1.3.8.14). Catalysed by L-prolyl-PCP dehydrogenase: R50912_17985.
  Uridine <=> alpha-D-Ribose 1-phosphate. Uridine + Orthophosphate <=> Uracil + alpha-D-Ribose 1-phosphate (R01876, EC 2.4.2.2). Catalysed by pyrimidine-nucleoside phosphorylase: deoA (R50912_22535); purine/pyrimidine-nucleoside phosphorylase: R50912_06455.
  D-Ribulose 1-phosphate <=> Glycerone phosphate. D-Ribulose 1-phosphate <=> Glycerone phosphate + Glycolaldehyde (R12696, EC 4.1.2.17). Catalysed by L-fuculose-phosphate aldolase: R50912_23370.
  1,4-Dihydroxy-2-naphthoate + all-trans-Polyprenyl diphosphate <=> Demethylmenaquinol. all-trans-Polyprenyl diphosphate + 1,4-Dihydroxy-2-naphthoate <=> Demethylmenaquinol + Diphosphate + CO2 (R10757, EC 2.5.1.74). Catalysed by 1,4-dihydroxy-2-naphthoate polyprenyltransferase: R50912_32195.
  Demethylmenaquinol <=> Menaquinol. Demethylmenaquinol + S-Adenosyl-L-methionine <=> Menaquinol + S-Adenosyl-L-homocysteine (R09736, EC 2.1.1.163). Catalysed by demethylmenaquinone methyltransferase / 2-methoxy-6-polyprenyl-1,4-benzoquinol methylase: R50912_21940.
  4-Hydroxybenzoate + all-trans-Polyprenyl diphosphate <=> 4-Hydroxy-3-polyprenylbenzoate. all-trans-Polyprenyl diphosphate + 4-Hydroxybenzoate <=> 4-Hydroxy-3-polyprenylbenzoate + Diphosphate (R05000, EC 2.5.1.39). Catalysed by 4-hydroxybenzoate polyprenyltransferase: R50912_02595, R50912_21935.
  4-Hydroxy-3-polyprenylbenzoate <=> 2-Polyprenylphenol. 2-Polyprenylphenol + CO2 <=> 4-Hydroxy-3-polyprenylbenzoate (R04985, EC 4.1.1.98). Catalysed by 4-hydroxy-3-polyprenylbenzoate decarboxylase: R50912_11510; flavin prenyltransferase: R50912_21930, R50912_29265.
  2-Methoxy-6-all-trans-polyprenyl-1,4-benzoquinol <=> 5-Methoxy-2-methyl-3-(all-trans-polyprenyl)benzene-1,4-diol. S-Adenosyl-L-methionine + 2-Methoxy-6-all-trans-polyprenyl-1,4-benzoquinol <=> S-Adenosyl-L-homocysteine + 5-Methoxy-2-methyl-3-(all-trans-polyprenyl)benzene-1,4-diol (R09737, EC 2.1.1.201). Catalysed by demethylmenaquinone methyltransferase / 2-methoxy-6-polyprenyl-1,4-benzoquinol methylase: R50912_21940.
  D-Xylulose <=> D-Xylulose 5-phosphate. ATP + D-Xylulose <=> ADP + D-Xylulose 5-phosphate (R01639, EC 2.7.1.17). Catalysed by xylulokinase: R50912_29840.
  (3S)-3-Hydroxyadipyl-CoA <=> 3-Oxoadipyl-CoA. (3S)-3-Hydroxyadipyl-CoA + NAD+ <=> 3-Oxoadipyl-CoA + NADH + H+ (R06941, EC 1.1.1.157). Catalysed by 3-hydroxybutyryl-CoA dehydrogenase: R50912_21680.
  L-Leucine <=> 4-Methyl-2-oxopentanoate. L-Leucine + 2-Oxoglutarate <=> 4-Methyl-2-oxopentanoate + L-Glutamate (R01090, EC 2.6.1.42). Catalysed by branched-chain amino acid aminotransferase: R50912_26850.
  4-Methyl-2-oxopentanoate + Thiamin diphosphate <=> 3-Methyl-1-hydroxybutyl-ThPP + CO2 (R07601, EC 1.2.4.4). Catalysed by 2-oxoisovalerate dehydrogenase E1 component subunit alpha: R50912_22620; 2-oxoisovalerate dehydrogenase E1 component subunit beta: R50912_22615.
  3-Methyl-1-hydroxybutyl-ThPP + Enzyme N6-(lipoyl)lysine <=> [Dihydrolipoyllysine-residue (2-methylpropanoyl)transferase] S-(3-methylbutanoyl)dihydrolipoyllysine + Thiamin diphosphate (R07602, EC 1.2.4.4). Catalysed by 2-oxoisovalerate dehydrogenase E1 component subunit alpha: R50912_22620; 2-oxoisovalerate dehydrogenase E1 component subunit beta: R50912_22615.
  [Dihydrolipoyllysine-residue (2-methylpropanoyl)transferase] S-(3-methylbutanoyl)dihydrolipoyllysine <=> 3-Methylbutanoyl-CoA + Enzyme N6-(dihydrolipoyl)lysine. 3-Methylbutanoyl-CoA + Enzyme N6-(dihydrolipoyl)lysine <=> CoA + [Dihydrolipoyllysine-residue (2-methylpropanoyl)transferase] S-(3-methylbutanoyl)dihydrolipoyllysine (R04097, EC 2.3.1.168). Catalysed by 2-oxoisovalerate dehydrogenase E2 component (dihydrolipoyl transacylase): R50912_22610.
  Anthraniloyl-CoA <=> 2-Methylquinolin-4-ol. Anthraniloyl-CoA + 2 Malonyl-CoA <=> 2-Methylquinolin-4-ol + 3 CO2 + 3 CoA (R12049, EC 2.3.1.-). Catalysed by acyl carrier protein: R50912_16010, R50912_18005, R50912_24445.
  Indoleglycerol phosphate <=> Indole. Indoleglycerol phosphate <=> Indole + D-Glyceraldehyde 3-phosphate (R02340, EC 4.2.1.20). Catalysed by tryptophan synthase alpha chain: R50912_21860; tryptophan synthase beta chain: R50912_09015, R50912_21865.
  Nitrogen <=> Ammonia. 16 ATP + Nitrogen + 8 Reduced ferredoxin + 8 H+ + 16 H2O <=> 16 Orthophosphate + 16 ADP + 8 Oxidized ferredoxin + 2 Ammonia + Hydrogen (R05185, EC 1.18.6.1). Catalysed by nitrogenase molybdenum-iron protein alpha chain: R50912_27700; nitrogenase iron protein NifH: nifH (R50912_27705); nitrogenase molybdenum-iron protein beta chain: R50912_27695.
  L-2-Amino-6-oxoheptanedioate <=> meso-2,6-Diaminoheptanedioate. meso-2,6-Diaminoheptanedioate + NADP+ + H2O <=> L-2-Amino-6-oxoheptanedioate + Ammonia + NADPH + H+ (R02755, EC 1.4.1.16). Catalysed by diaminopimelate dehydrogenase: R50912_15705.
  Acetate <=> Acetyl-CoA. ATP + Acetate + CoA <=> AMP + Diphosphate + Acetyl-CoA (R00235, EC 6.2.1.1). Catalysed by acetyl-CoA synthetase: R50912_04230, R50912_14680.
  5,10-Methylenetetrahydrofolate <=> 5-Methyltetrahydrofolate. 5-Methyltetrahydrofolate + NAD+ <=> 5,10-Methylenetetrahydrofolate + NADH + H+ (R07168, EC 1.5.1.54). Catalysed by methionine synthase / methylenetetrahydrofolate reductase (NADH): R50912_14840.
  2-Oxo-3-hydroxy-4-phosphobutanoate <=> O-Phospho-4-hydroxy-L-threonine. O-Phospho-4-hydroxy-L-threonine + 2-Oxoglutarate <=> 2-Oxo-3-hydroxy-4-phosphobutanoate + L-Glutamate (R05085, EC 2.6.1.52). Catalysed by phosphoserine aminotransferase: R50912_09810.
  O-Phospho-L-serine <=> N-[(2S)-2-Amino-2-carboxyethyl]-L-glutamate. O-Phospho-L-serine + L-Glutamate <=> N-[(2S)-2-Amino-2-carboxyethyl]-L-glutamate + Orthophosphate (R11705, EC 2.5.1.140). Catalysed by N-(2-amino-2-carboxyethyl)-L-glutamate synthase: R50912_13300.
  Thiamin monophosphate <=> Thiamine. Thiamin monophosphate + H2O <=> Thiamine + Orthophosphate (R02135, EC 3.1.3.1, 3.1.3.100). Catalysed by alkaline phosphatase: R50912_31040; ribosome biogenesis GTPase / thiamine phosphate phosphatase: R50912_14905, R50912_19180.
  Thiamine <=> Thiamin diphosphate. ATP + Thiamine <=> AMP + Thiamin diphosphate (R00619, EC 2.7.6.2). Catalysed by thiamine pyrophosphokinase: R50912_18855.
  UDP-N-acetyl-alpha-D-glucosamine <=> UDP-2-acetamido-2,6-dideoxy-beta-L-arabino-hexos-4-ulose. UDP-N-acetyl-alpha-D-glucosamine <=> UDP-2-acetamido-2,6-dideoxy-beta-L-arabino-hexos-4-ulose + H2O (R09697, EC 4.2.1.115). Catalysed by UDP-N-acetylglucosamine 4,6-dehydratase: R50912_28010.
  2-trans,6-trans-Farnesal <=> Farnesoic acid. 2-trans,6-trans-Farnesal + NAD+ + H2O <=> Farnesoic acid + NADH + H+ (R08146, EC 1.2.1.3). Catalysed by aldehyde dehydrogenase (NAD+): R50912_32580.
  Dethiobiotin <=> Biotin. Dethiobiotin + Sulfur donor + 2 S-Adenosyl-L-methionine + 2 e- + 2 H+ <=> Biotin + 2 L-Methionine + 2 5'-Deoxyadenosine (R01078, EC 2.8.1.6). Catalysed by biotin synthase: R50912_06560.
  L-Threonine <=> 2-Oxobutanoate. L-Threonine <=> 2-Oxobutanoate + Ammonia (R00996, EC 4.3.1.19). Catalysed by threonine dehydratase: R50912_03490.
  (Gal)1 (GlcNAc)2 (S)1 <=> (Gal)1 (GlcNAc)1 (S)1. G13074 + H2O <=> G01391 + N-Acetyl-D-glucosamine (R07809, EC 3.2.1.52). Catalysed by hexosaminidase: R50912_23990.
  (Gal)1 (GlcNAc)2 (S)2 <=> (Gal)1 (GlcNAc)1 (S)1. G13073 + H2O <=> G01391 + N-Acetyl-D-glucosamine 6-sulfate (R07810, EC 3.2.1.52). Catalysed by hexosaminidase: R50912_23990.
  7,8-Dihydroneopterin 3'-triphosphate <=> 6-Pyruvoyltetrahydropterin. 7,8-Dihydroneopterin 3'-triphosphate <=> 6-Pyruvoyltetrahydropterin + Triphosphate (R04286, EC 4.2.3.12). Catalysed by 6-pyruvoyltetrahydropterin/6-carboxytetrahydropterin synthase: R50912_18395.
  Ammonia <=> L-Glutamine. ATP + L-Glutamate + Ammonia <=> ADP + Orthophosphate + L-Glutamine (R00253, EC 6.3.1.2). Catalysed by glutamine synthetase: R50912_09795, R50912_19040.
  (2R)-3-Sulfolactate <=> 3-Sulfopyruvate. (2R)-3-Sulfolactate + NAD+ <=> 3-Sulfopyruvate + NADH + H+ (R07136, EC 1.1.1.37). Catalysed by malate dehydrogenase: R50912_10970.
  3-Oxopropanoate <=> Acetyl-CoA. 3-Oxopropanoate + CoA + NAD+ <=> Acetyl-CoA + CO2 + NADH + H+ (R00705, EC 1.2.1.18, 1.2.1.27). Catalysed by malonate-semialdehyde dehydrogenase (acetylating) / methylmalonate-semialdehyde dehydrogenase: R50912_08290, R50912_32315.
  3-Oxopropanoate <=> Acetyl-CoA. 3-Oxopropanoate + CoA + NADP+ <=> Acetyl-CoA + CO2 + NADPH + H+ (R00706, EC 1.2.1.18). Catalysed by malonate-semialdehyde dehydrogenase (acetylating) / methylmalonate-semialdehyde dehydrogenase: R50912_08290, R50912_32315.
  O-Phospho-L-homoserine <=> L-Threonine. O-Phospho-L-homoserine + H2O <=> L-Threonine + Orthophosphate (R01466, EC 4.2.3.1). Catalysed by threonine synthase: R50912_04505.
  Reduced FMN <=> FMN. Reduced FMN + NAD+ <=> FMN + NADH + H+ (R05705, EC 1.5.1.39). Catalysed by FMN reductase [NAD(P)H]: R50912_28210.
  L-Xylulose 5-phosphate <=> L-Ribulose 5-phosphate. L-Ribulose 5-phosphate <=> L-Xylulose 5-phosphate (R03244, EC 5.1.3.22). Catalysed by L-ribulose-5-phosphate 3-epimerase: R50912_23360.
  L-Ribulose 5-phosphate <=> D-Xylulose 5-phosphate (R05850, EC 5.1.3.4). Catalysed by L-ribulose-5-phosphate 4-epimerase: araD (R50912_33465).
  (GalNAc)2 (GlcA)1 (S)1 <=> DWA-2. G13043 + H2O <=> DWA-2 + N-Acetylgalactosamine (R07824, EC 3.2.1.35). Catalysed by hyaluronoglucosaminidase: R50912_27795.
  (Z)-3-Ureidoacrylate peracid <=> (Z)-3-Peroxyaminoacrylate. (Z)-3-Ureidoacrylate peracid + H2O <=> (Z)-3-Peroxyaminoacrylate + Carbamate (R09947, EC 3.5.1.110). Catalysed by ureidoacrylate peracid hydrolase: R50912_04775.
  3-Aminopropanal <=> beta-Alanine. 3-Aminopropanal + NAD+ + H2O <=> beta-Alanine + NADH + H+ (R00904, EC 1.2.1.3). Catalysed by aldehyde dehydrogenase (NAD+): R50912_32580.
  UDP-N-acetyl-alpha-D-glucosamine <=> UDP-N-acetyl-2-amino-2-deoxy-D-glucuronate. UDP-N-acetyl-alpha-D-glucosamine + 2 NAD+ + H2O <=> UDP-N-acetyl-2-amino-2-deoxy-D-glucuronate + 2 NADH + 2 H+ (R00421, EC 1.1.1.136). Catalysed by UDP-N-acetyl-D-glucosamine dehydrogenase: R50912_25350.
  UDP-N-acetyl-2-amino-2-deoxy-D-glucuronate <=> UDP-2-acetamido-2-deoxy-alpha-D-ribo-hex-3-uluronate. UDP-N-acetyl-2-amino-2-deoxy-D-glucuronate + NAD+ <=> UDP-2-acetamido-2-deoxy-alpha-D-ribo-hex-3-uluronate + NADH + H+ (R10140, EC 1.1.1.335). Catalysed by UDP-N-acetyl-2-amino-2-deoxyglucuronate dehydrogenase: R50912_16610.
  Decaprenol phosphate + UDP-N-acetyl-D-glucosamine <=> GlcNAc-pyrophosphoryldecaprenol. UDP-N-acetyl-D-glucosamine + Decaprenol phosphate <=> UMP + GlcNAc-pyrophosphoryldecaprenol (R12075, EC 2.7.8.35). Catalysed by UDP-GlcNAc:undecaprenyl-phosphate/decaprenyl-phosphate GlcNAc-1-phosphate transferase: R50912_31635.
  S-Adenosyl-L-homocysteine <=> L-Homocysteine. S-Adenosyl-L-homocysteine + H2O <=> Adenosine + L-Homocysteine (R00192, EC 3.13.2.1). Catalysed by adenosylhomocysteinase: R50912_25495.
  1D-myo-Inositol 3-phosphate <=> myo-Inositol. 1D-myo-Inositol 3-phosphate + H2O <=> myo-Inositol + Orthophosphate (R01187, EC 3.1.3.25). Catalysed by myo-inositol-1(or 4)-monophosphatase: R50912_03220, R50912_25205.
  N4-Acetylaminobutanal <=> 4-Acetamidobutanoate. N4-Acetylaminobutanal + NAD+ + H2O <=> 4-Acetamidobutanoate + NADH + H+ (R05050, EC 1.2.1.3). Catalysed by aldehyde dehydrogenase (NAD+): R50912_32580.
  1-Acyl-sn-glycerol 3-phosphate <=> Phosphatidate. Phosphatidate + CoA <=> 1-Acyl-sn-glycerol 3-phosphate + Acyl-CoA (R02241, EC 2.3.1.51). Catalysed by 1-acyl-sn-glycerol-3-phosphate acyltransferase: R50912_13460, R50912_22015.
  2,5-Dioxopentanoate <=> 2-Oxoglutarate. 2,5-Dioxopentanoate + NADP+ + H2O <=> 2-Oxoglutarate + NADPH + H+ (R00264, EC 1.2.1.3). Catalysed by aldehyde dehydrogenase (NAD+): R50912_32580.
  (S)-1-Pyrroline-5-carboxylate <=> L-Proline. L-Proline + NAD+ <=> (S)-1-Pyrroline-5-carboxylate + NADH + H+ (R01248, EC 1.5.1.2). Catalysed by pyrroline-5-carboxylate reductase: R50912_21655, R50912_28480.
  alpha-D-Glucose 6-phosphate <=> D-Glucose 1-phosphate. D-Glucose 1-phosphate <=> alpha-D-Glucose 6-phosphate (R00959, EC 5.4.2.2). Catalysed by phosphoglucomutase: R50912_31655.
  Pectin <=> Pectate. Pectin + n H2O <=> n Methanol + Pectate (R02362, EC 3.1.1.11). Catalysed by pectinesterase: R50912_10175.
  L-Arogenate <=> L-Phenylalanine. L-Arogenate <=> L-Phenylalanine + H2O + CO2 (R00691, EC 4.2.1.51). Catalysed by prephenate dehydratase: R50912_26855.
  Nitrate <=> Nitrite. Nitrate + Hydroquinone <=> Nitrite + Quinone + H2O (R09497, EC 1.7.5.1). Catalysed by nitrate reductase / nitrite oxidoreductase, alpha subunit: narZ; nitrate reductase / nitrite oxidoreductase, beta subunit: narH; nitrate reductase gamma subunit: R50912_07960.
  UDP-N-acetyl-alpha-D-glucosamine <=> UDP-N-acetyl-D-mannosamine (R00420, EC 5.1.3.14). Catalysed by UDP-N-acetylglucosamine 2-epimerase (non-hydrolysing): R50912_28015, R50912_31760.
  D-Ribose 5-phosphate <=> 5-Phospho-alpha-D-ribose 1-diphosphate. ATP + D-Ribose 5-phosphate <=> AMP + 5-Phospho-alpha-D-ribose 1-diphosphate (R01049, EC 2.7.6.1). Catalysed by ribose-phosphate pyrophosphokinase: R50912_00195, R50912_00795.
  D-Ribose 5-phosphate + D-Glyceraldehyde 3-phosphate + L-Glutamine <=> Pyridoxal phosphate. D-Ribose 5-phosphate + D-Glyceraldehyde 3-phosphate + L-Glutamine <=> Pyridoxal phosphate + L-Glutamate + 3 H2O + Orthophosphate (R10089, EC 4.3.3.6). Catalysed by pyridoxal 5'-phosphate synthase pdxS subunit: R50912_00415; pyridoxal 5'-phosphate synthase pdxT subunit: R50912_00420.
  2-Oxoadipate <=> Glutaryl-CoA. 2-Oxoadipate + CoA + NAD+ <=> Glutaryl-CoA + CO2 + NADH + H+ (R01933, EC 1.2.1.-). Catalysed by dihydrolipoyl dehydrogenase: R50912_18825, R50912_22625; 2-oxoglutarate dehydrogenase E2 component (dihydrolipoamide succinyltransferase): R50912_02065.
  Presqualene diphosphate <=> 4,4'-Diapophytoene. Presqualene diphosphate <=> 4,4'-Diapophytoene + Diphosphate (R09793, EC 2.5.1.96). Catalysed by 4,4'-diapophytoene synthase: R50912_31855.
  4,4'-Diapophytoene <=> 4,4'-Diaponeurosporene. 4,4'-Diapophytoene + 3 FAD <=> 4,4'-Diaponeurosporene + 3 FADH2 (R07653, EC 1.3.8.2). Catalysed by 4,4'-diapophytoene desaturase: R50912_31865.
  Malonyl-[acyl-carrier protein] + Hexadecanoyl-[acp] <=> 3-Oxostearoyl-[acp]. Hexadecanoyl-[acp] + Malonyl-[acyl-carrier protein] <=> 3-Oxostearoyl-[acp] + Acyl-carrier protein + CO2 (R07762, EC 2.3.1.179). Catalysed by 3-oxoacyl-[acyl-carrier-protein] synthase II: R50912_15500, R50912_16015.
  3-Oxostearoyl-[acp] <=> (3R)-3-Hydroxyoctadecanoyl-[acyl-carrier protein]. 3-Oxostearoyl-[acp] + NADPH + H+ <=> (3R)-3-Hydroxyoctadecanoyl-[acyl-carrier protein] + NADP+ (R07763, EC 1.1.1.100). Catalysed by 3-oxoacyl-[acyl-carrier protein] reductase: R50912_11585, R50912_14145, R50912_16005, R50912_19665, R50912_31925, R50912_32760.
  (3R)-3-Hydroxyoctadecanoyl-[acyl-carrier protein] <=> (2E)-Octadecenoyl-[acp]. (3R)-3-Hydroxyoctadecanoyl-[acyl-carrier protein] <=> (2E)-Octadecenoyl-[acp] + H2O (R07764, EC 2.3.1.-, 4.2.1.-). Catalysed by 3-hydroxyacyl-[acyl-carrier-protein] dehydratase: R50912_23585, R50912_31660.
  (2E)-Octadecenoyl-[acp] <=> Octadecanoyl-[acyl-carrier protein]. (2E)-Octadecenoyl-[acp] + NADH + H+ <=> Octadecanoyl-[acyl-carrier protein] + NAD+ (R07765, EC 1.3.1.9). Catalysed by enoyl-[acyl-carrier protein] reductase II: R50912_24720.
  Octanoic acid <=> [Lipoyl-carrier protein E2]-N6-octanoyl-L-lysine. ATP + Octanoic acid + Lipoyl-carrier protein E2 <=> [Lipoyl-carrier protein E2]-N6-octanoyl-L-lysine + AMP + Diphosphate (R12429, EC 6.3.1.20). Catalysed by lipoate---protein ligase: R50912_06625.
  Retinol <=> Retinal. Retinol + NAD+ <=> Retinal + NADH + H+ (R02124, EC 1.1.1.1). Catalysed by S-(hydroxymethyl)glutathione dehydrogenase / alcohol dehydrogenase: R50912_18370.
  CoA <=> Acyl-carrier protein. CoA + Apo-[acyl-carrier protein] <=> Adenosine 3',5'-bisphosphate + Acyl-carrier protein (R01625, EC 2.7.8.7, 2.7.8.-). Catalysed by holo-[acyl-carrier protein] synthase: R50912_03110; 4'-phosphopantetheinyl transferase: R50912_16195, R50912_18025.
  Acetoacetyl-CoA <=> (S)-3-Hydroxybutanoyl-CoA. (S)-3-Hydroxybutanoyl-CoA + NADP+ <=> Acetoacetyl-CoA + NADPH + H+ (R01976, EC 1.1.1.157). Catalysed by 3-hydroxybutyryl-CoA dehydrogenase: R50912_21680.
  Crotonoyl-CoA <=> Butanoyl-CoA. Butanoyl-CoA + NAD+ <=> Crotonoyl-CoA + NADH + H+ (R01171, EC 1.3.1.44). Catalysed by enoyl-[acyl-carrier protein] reductase / trans-2-enoyl-CoA reductase (NAD+): R50912_15470, R50912_26500.
  Propanoyl-CoA <=> Propanoyl phosphate. Propanoyl-CoA + Orthophosphate <=> Propanoyl phosphate + CoA (R00921, EC 2.3.1.8). Catalysed by putative phosphotransacetylase: R50912_19595.
  Propanoyl-CoA <=> Enzyme N6-(S-propyldihydrolipoyl)lysine. Propanoyl-CoA + Enzyme N6-(dihydrolipoyl)lysine <=> CoA + Enzyme N6-(S-propyldihydrolipoyl)lysine (R10998, EC 2.3.1.168). Catalysed by 2-oxoisovalerate dehydrogenase E2 component (dihydrolipoyl transacylase): R50912_22610.
  Fumarate <=> L-Aspartate. L-Aspartate <=> Fumarate + Ammonia (R00490, EC 4.3.1.1). Catalysed by aspartate ammonia-lyase: R50912_06600, aspA (R50912_19490).
  L-Glutamate <=> L-Glutamine. L-Glutamine + H2O <=> L-Glutamate + Ammonia (R00256, EC 3.5.1.2, 6.3.5.5). Catalysed by carbamoyl-phosphate synthase large subunit: R50912_25175; phosphoribosylformylglycinamidine synthase subunit PurQ / glutaminase: R50912_03445.
  2-Oxoglutaramate <=> 2-Oxoglutarate. 2-Oxoglutaramate + H2O <=> 2-Oxoglutarate + Ammonia (R00269, EC 3.5.1.3). Catalysed by omega-amidase: R50912_02920.
  L-Glutamate <=> D-Glutamate (R00260, EC 5.1.1.3). Catalysed by glutamate racemase: R50912_12130, R50912_18195.
  2-Oxoglutarate <=> L-Glutamate. 2 L-Glutamate + NADP+ <=> L-Glutamine + 2-Oxoglutarate + NADPH + H+ (R00114, EC 1.4.1.13). Catalysed by glutamate synthase (NADPH) large chain: R50912_05340; glutamate synthase (NADPH) small chain: R50912_01905, R50912_18810.
  Glycolaldehyde <=> Glycolate. Glycolaldehyde + NAD+ + H2O <=> Glycolate + NADH + H+ (R01333, EC 1.2.1.21). Catalysed by lactaldehyde dehydrogenase / glycolaldehyde dehydrogenase: R50912_17210.
  Pyridoxine <=> Pyridoxine phosphate. ATP + Pyridoxine <=> ADP + Pyridoxine phosphate (R01909, EC 2.7.1.35). Catalysed by pyridoxine kinase: R50912_13675.
  Ammonia <=> Hydroxylamine. Ammonia + NAD+ + H2O <=> Hydroxylamine + NADH + H+ (R00143, EC 1.7.99.1). Catalysed by hydroxylamine reductase: R50912_32570.
  Acetate <=> Acetyl adenylate. ATP + Acetate <=> Diphosphate + Acetyl adenylate (R00316, EC 6.2.1.1). Catalysed by acetyl-CoA synthetase: R50912_04230, R50912_14680.
  Acetyl adenylate <=> Acetyl-CoA. Acetyl adenylate + CoA <=> AMP + Acetyl-CoA (R00236, EC 6.2.1.1). Catalysed by acetyl-CoA synthetase: R50912_04230, R50912_14680.
  Acetaldehyde <=> Acetate. Acetaldehyde + NAD+ + H2O <=> Acetate + NADH + H+ (R00710, EC 1.2.1.3). Catalysed by aldehyde dehydrogenase (NAD+): R50912_32580.
  alpha-D-Ribose 1,2-cyclic phosphate 5-phosphate <=> D-Ribose 1,5-bisphosphate. alpha-D-Ribose 1,2-cyclic phosphate 5-phosphate + H2O <=> D-Ribose 1,5-bisphosphate (R10205, EC 3.1.4.55). Catalysed by phosphoribosyl 1,2-cyclic phosphate phosphodiesterase: R50912_06530.
  (S)-Lactate <=> Lactoyl-CoA. Lactoyl-CoA + Propanoate <=> (S)-Lactate + Propanoyl-CoA (R01449, EC 2.8.3.1). Catalysed by propionate CoA-transferase: R50912_24730.
  Methylglyoxal <=> Pyruvate. Methylglyoxal + NAD+ + H2O <=> Pyruvate + NADH + H+ (R00203, EC 1.2.1.22). Catalysed by lactaldehyde dehydrogenase / glycolaldehyde dehydrogenase: R50912_17210.
  Pyruvate <=> Acetyl-CoA. Acetyl-CoA + Formate <=> CoA + Pyruvate (R00212, EC 2.3.1.54). Catalysed by formate C-acetyltransferase: R50912_22985.
  Pyruvate <=> (S)-Lactate. (S)-Lactate + NAD+ <=> Pyruvate + NADH + H+ (R00703, EC 1.1.1.27). Catalysed by L-lactate dehydrogenase: ldh (R50912_02290), R50912_18515.
  Pyruvate <=> L-Cysteine. L-Cysteine + H2O <=> Hydrogen sulfide + Pyruvate + Ammonia (R00782, EC 4.4.1.13). Catalysed by cysteine-S-conjugate beta-lyase: R50912_11795.
  L-Cystine <=> Thiocysteine. L-Cystine + H2O <=> Pyruvate + Ammonia + Thiocysteine (R02408, EC 4.4.1.13). Catalysed by cysteine-S-conjugate beta-lyase: R50912_11795.
  D-Alanine <=> D-Alanyl-D-alanine. ATP + 2 D-Alanine <=> ADP + Orthophosphate + D-Alanyl-D-alanine (R01150, EC 6.3.2.4). Catalysed by D-alanine-D-alanine ligase: ddl (R50912_03205).
  Pyruvate <=> Mercaptopyruvate. Mercaptopyruvate + Thioredoxin <=> Hydrogen sulfide + Pyruvate + Thioredoxin disulfide (R03105, EC 2.8.1.2). Catalysed by thiosulfate/3-mercaptopyruvate sulfurtransferase: R50912_15830.
  L-Cysteine + [Enzyme]-cysteine <=> [Enzyme]-S-sulfanylcysteine. [Enzyme]-cysteine + L-Cysteine <=> [Enzyme]-S-sulfanylcysteine + L-Alanine (R07460, EC 2.8.1.7). Catalysed by cysteine desulfurase: R50912_25615, R50912_26165.
  Taurine <=> Sulfoacetaldehyde. Taurine + Pyruvate <=> Sulfoacetaldehyde + L-Alanine (R05652, EC 2.6.1.77). Catalysed by taurine-pyruvate aminotransferase: R50912_32310.
  Phosphoenolpyruvate <=> Pyruvate. Nucleoside triphosphate + Pyruvate <=> NDP + Phosphoenolpyruvate (R02320, EC 2.7.1.40). Catalysed by pyruvate kinase: R50912_01660, R50912_10930.
  Oxaloacetate <=> L-Aspartate. L-Aspartate + H2O + Oxygen <=> Oxaloacetate + Ammonia + Hydrogen peroxide (R00357, EC 1.4.3.16). Catalysed by L-aspartate oxidase: R50912_00310.
  L-Threonine O-3-phosphate <=> D-1-Aminopropan-2-ol O-phosphate. L-Threonine O-3-phosphate <=> D-1-Aminopropan-2-ol O-phosphate + CO2 (R06530, EC 4.1.1.81). Catalysed by threonine-phosphate decarboxylase: R50912_06640.
  2-Oxoglutarate <=> Succinyl-CoA. 2-Oxoglutarate + CoA + NAD+ <=> Succinyl-CoA + CO2 + NADH + H+ (R08549, EC 1.2.1.105). Catalysed by 2-oxoglutarate dehydrogenase E1 component: R50912_02070; dihydrolipoyl dehydrogenase: R50912_18825, R50912_22625; 2-oxoglutarate dehydrogenase E2 component (dihydrolipoamide succinyltransferase): R50912_02065.
  D-Glutamate <=> D-Glutamine. D-Glutamine + H2O <=> D-Glutamate + Ammonia (R01579, EC 3.5.1.2). Catalysed by phosphoribosylformylglycinamidine synthase subunit PurQ / glutaminase: R50912_03445.
  5'-Methylthioadenosine <=> 5'-S-Methyl-5'-thioinosine. 5'-Methylthioadenosine + H2O <=> 5'-S-Methyl-5'-thioinosine + Ammonia (R09660, EC 3.5.4.31). Catalysed by 5-methylthioadenosine/S-adenosylhomocysteine deaminase: R50912_05565, R50912_21705, R50912_28070.
  2-Hydroxy-6-oxoocta-2,4,7-trienoate <=> 3-Vinylcatechol. 3-Vinylcatechol + Oxygen <=> 2-Hydroxy-6-oxoocta-2,4,7-trienoate (R05404, EC 1.13.11.2). Catalysed by catechol 2,3-dioxygenase: R50912_14255.
